One subsystem of KBase model GCF_000014205.1, a genome-scale metabolic model of Streptococcus sanguinis SK36: 13 reactions and 9 genes.
The model file names no subsystems; reactions are grouped by the subsystem or pathway that their identifiers have in BiGG, VMH, KEGG or MetaCyc, so a group may be only a fragment of its pathway.

1. L-Arginine iminohydrolase, EC 3.5.3.6
   H2O + L-Arginine <-> NH3 + Citrulline  (cytosol)
   Genes: SSA_0737

2. N2-Acetyl-L-ornithine:2-oxoglutarate aminotransferase, EC 2.6.1.11
   2-Oxoglutarate + N-Acetylornithine <-> L-Glutamate + 2-Acetamido-5-oxopentanoate  (cytosol)
   Genes: SSA_0760

3. ATP:L-glutamate 5-phosphotransferase, EC 2.7.2.11
   ATP + L-Glutamate <-> ADP + L-Glutamyl 5-phosphate  (cytosol)
   Genes: SSA_1072

4. L-glutamate-5-semialdehyde:NADP+ 5-oxidoreductase (phosphorylating), EC 1.2.1.41
   NADPH + H+ + L-Glutamyl 5-phosphate -> NADP + Phosphate + L-Glutamate5-semialdehyde  (cytosol)
   Genes: SSA_1073

5. L-glutamate 5-semialdehyde dehydratase (spontaneous)
   L-Glutamate5-semialdehyde -> H2O + H+ + 1-Pyrroline-5-carboxylate  (cytosol)

6. L-Proline:NADP+ 5-oxidoreductase, EC 1.5.1.2
   NADP + L-Proline <-> NADPH + 2 H+ + 1-Pyrroline-5-carboxylate  (cytosol)
   Genes: SSA_1074

7. L-Proline:NAD+ 5-oxidoreductase, EC 1.5.1.2
   NAD + L-Proline <-> NADH + 2 H+ + 1-Pyrroline-5-carboxylate  (cytosol)
   Genes: SSA_1074

8. Acetyl-CoA:L-glutamate N-acetyltransferase, EC 2.3.1.1
   Acetyl-CoA + L-Glutamate -> CoA + H+ + N-Acetyl-L-glutamate  (cytosol)
   Genes: SSA_0758

9. N2-Acetyl-L-ornithine:L-glutamate N-acetyltransferase, EC 2.3.1.35
   L-Glutamate + N-Acetylornithine <-> Ornithine + N-Acetyl-L-glutamate  (cytosol)
   Genes: SSA_0758

10. Carbamoyl-phosphate:L-ornithine carbamoyltransferase, EC 2.1.3.3
   Ornithine + Carbamoylphosphate -> Phosphate + H+ + Citrulline  (cytosol)
   Genes: SSA_0738

11. L-ornithine carboxy-lyase (putrescine-forming), EC 4.1.1.17
   Ornithine + H+ -> CO2 + Putrescine  (cytosol)

12. ATP:N-acetyl-L-glutamate 5-phosphotransferase, EC 2.7.2.8
   ATP + N-Acetyl-L-glutamate <-> ADP + n-acetylglutamyl-phosphate  (cytosol)
   Genes: SSA_0759

13. N-acetyl-L-glutamate-5-semialdehyde:NADP+ 5-oxidoreductase (phosphrylating), EC 1.2.1.38
   NADPH + H+ + n-acetylglutamyl-phosphate -> NADP + Phosphate + 2-Acetamido-5-oxopentanoate  (cytosol)
   Genes: SSA_0757

Subsystem: Arginine and proline metabolism